A KEGG organism pathway
Organism: Caldithrix abyssi (Prokaryotes > Bacteria > Calditrichota > Caldithrix)
Derived from the reference map by orthology, which does not show that the pathway is active here.

Reactions:
  Hydroxylamine => Nitrite. Hydroxylamine + H2O + 4 Ferricytochrome c <=> Nitrite + 4 Ferrocytochrome c + 5 H+ (R10164, EC 1.7.2.6). Catalysed by hydroxylamine dehydrogenase: Cabys_2203, Cabys_2556.
  Nitric oxide => Nitrous oxide. 2 Nitric oxide + 2 Ferrocytochrome c + 2 H+ <=> Nitrous oxide + 2 Ferricytochrome c + H2O (R00294, EC 1.7.2.5). Catalysed by nitric oxide reductase subunit B: norZ (Cabys_1327).
  Nitrate => Nitrite. Nitrite + Acceptor + H2O <=> Nitrate + Reduced acceptor (R00798, EC 1.7.99.-). Catalysed by nitrate reductase (cytochrome): Cabys_2563.
  Nitrate => Nitrite. 2 Ferrocytochrome + Nitrate <=> 2 Ferricytochrome + Nitrite + H2O (R03071, EC 1.9.6.1). Catalysed by nitrate reductase (cytochrome): Cabys_2563.

This pathway is Nitrogen cycle - Caldithrix abyssi.
KEGG pathway caby01310
Class: Pathway map

This map is essentially the same as map00910 Nitrogen metabolism, but an emphasis here is how chemical compounds are transformed as a biogeochemical cycle and how different microorganisms are involved in specific transformation processes represented by KEGG module M numbers. They include: nitrogen fixation of converting atmospheric nitrogen to ammonia by diazotrophs, such as Rhizobium and Klebsiella, nitrification or oxidation of ammonia to nitrite and nitrate by denitrifying bacteria, such as Nitrosospira, denitrification or reduction of nitrate ultimately to molecular nitrogen by denitrifying bacteria, such as Pseudomonas, dissimilatory nitrate reduction from nitrate to ammonia by many bacteria including Enterobacteria, and annamox or anaerobic ammonium oxidation for conversion of nitrite and ammonium ion directly to molecular nitrogen by certain Planctomycetota. In the nitrogen cycle, eukaryotes are involved only in the energy-consuming assimilatory nitrate reduction. More details of organism groups responsible for each transformation step can be viewed from Taxonomy mapping.
